Pathway: Metabolic pathways - Abyssalbus ytuae (part 6 of 6)
KEGG pathway fbm01100
Organism: Abyssalbus ytuae (Prokaryotes > Bacteria > Bacteroidota > Abyssalbus)
Derived from the reference map by orthology, which does not show that the pathway is active here.

## Further reactions
  Starch <=> alpha-D-Glucose. Starch + H2O <=> D-Glucose + Starch (R01790, EC 3.2.1.3). Catalysed by glucan 1,4-alpha-glucosidase: MQE35_05720.
  Starch <=> Dextrin. Starch <=> Dextrin + Maltose (R02112, EC 3.2.1.1). Catalysed by alpha-amylase: MQE35_14105.
  Maltodextrin <=> Maltose. Maltodextrin + H2O <=> Maltose (R11262, EC 3.2.1.1). Catalysed by alpha-amylase: MQE35_14105.
  Maltose <=> D-Glucose. Maltose + H2O <=> 2 D-Glucose (R00028, EC 3.2.1.20). Catalysed by alpha-glucosidase: MQE35_05455, MQE35_08815.
  Maltose <=> D-Glucose. Maltose + Orthophosphate <=> D-Glucose + beta-D-Glucose 1-phosphate (R01555, EC 2.4.1.8). Catalysed by maltose phosphorylase: MQE35_05735.
  4a-Hydroxytetrahydrobiopterin <=> Dihydrobiopterin. 4a-Hydroxytetrahydrobiopterin <=> Dihydrobiopterin + H2O (R04734, EC 4.2.1.96). Catalysed by 4a-hydroxytetrahydrobiopterin dehydratase: MQE35_14895.
  Tetrahydrobiopterin <=> 7,8-Dihydrobiopterin. Tetrahydrobiopterin + NADP+ <=> 7,8-Dihydrobiopterin + NADPH + H+ (R11765, EC 1.5.1.3). Catalysed by dihydrofolate reductase: MQE35_06125.
  O-Acetyl-L-serine <=> S-Sulfo-L-cysteine. O-Acetyl-L-serine + Thiosulfate <=> S-Sulfo-L-cysteine + Acetate (R03132, EC 2.5.1.144). Catalysed by S-sulfo-L-cysteine synthase (O-acetyl-L-serine-dependent): cysM (MQE35_18045).
  Naringenin 7-O-beta-D-glucoside <=> Naringin. Naringin + H2O <=> Naringenin 7-O-beta-D-glucoside + beta-L-Rhamnose (R13064, EC 3.2.1.40). Catalysed by alpha-L-rhamnosidase: MQE35_02075, MQE35_02080.
  Naringenin <=> Naringenin 7-O-beta-D-glucoside. Naringenin 7-O-beta-D-glucoside + H2O <=> Naringenin + beta-D-Glucose (R13081, EC 3.2.1.21). Catalysed by beta-glucosidase: MQE35_05450, MQE35_09760, bglX; beta-glucosidase: MQE35_15775.
  (S)-4-Hydroxymandelonitrile <=> Dhurrin. Dhurrin + H2O <=> (S)-4-Hydroxymandelonitrile + beta-D-Glucose (R10035, EC 3.2.1.21). Catalysed by beta-glucosidase: MQE35_05450, MQE35_09760, bglX; beta-glucosidase: MQE35_15775.
  N-Acylsphingosine <=> Glucosylceramide. Glucosylceramide + H2O <=> D-Glucose + N-Acylsphingosine (R01498, EC 3.2.1.45). Catalysed by glucosylceramidase: MQE35_12910.
  L-Ribulose 5-phosphate <=> L-Ribulose. ATP + L-Ribulose <=> ADP + L-Ribulose 5-phosphate (R02439, EC 2.7.1.16). Catalysed by L-ribulokinase: MQE35_12210.
  5-Oxoproline <=> L-Glutamate. ATP + 5-Oxoproline + 2 H2O <=> ADP + Orthophosphate + L-Glutamate (R00251, EC 3.5.2.9). Catalysed by 5-oxoprolinase (ATP-hydrolysing) subunit A: pxpA (MQE35_00095).
  Propanoate <=> Propanoyl-CoA. ATP + Propanoate + CoA <=> AMP + Diphosphate + Propanoyl-CoA (R00925, EC 6.2.1.1). Catalysed by acetyl-CoA synthetase: acs.
  Propanoate <=> Propanoyl phosphate. ATP + Propanoate <=> ADP + Propanoyl phosphate (R01353, EC 2.7.2.1). Catalysed by acetate kinase: MQE35_14665.
  D-Tagatose 6-phosphate <=> D-Tagatose 1,6-bisphosphate. D-Tagatose 6-phosphate + ATP <=> D-Tagatose 1,6-bisphosphate + ADP (R03236, EC 2.7.1.11). Catalysed by 6-phosphofructokinase 1: MQE35_15590, pfkA.
  D-Tagatose 6-phosphate <=> D-Tagatose 1,6-bisphosphate. CTP + D-Tagatose 6-phosphate <=> CDP + D-Tagatose 1,6-bisphosphate (R03237, EC 2.7.1.11). Catalysed by 6-phosphofructokinase 1: MQE35_15590, pfkA.
  D-Tagatose 6-phosphate <=> D-Tagatose 1,6-bisphosphate. UTP + D-Tagatose 6-phosphate <=> UDP + D-Tagatose 1,6-bisphosphate (R03238, EC 2.7.1.11). Catalysed by 6-phosphofructokinase 1: MQE35_15590, pfkA.
  D-Tagatose 6-phosphate <=> D-Tagatose 1,6-bisphosphate. ITP + D-Tagatose 6-phosphate <=> IDP + D-Tagatose 1,6-bisphosphate (R03239, EC 2.7.1.11). Catalysed by 6-phosphofructokinase 1: MQE35_15590, pfkA.
  4-Aminobutyraldehyde <=> 4-Aminobutanoate. 4-Aminobutyraldehyde + NADP+ + H2O <=> 4-Aminobutanoate + NADPH + H+ (R01986, EC 1.2.1.3). Catalysed by aldehyde dehydrogenase (NAD+): MQE35_00055.
  4-Aminobutyraldehyde <=> 4-Aminobutanoate. 4-Aminobutyraldehyde + NAD+ + H2O <=> 4-Aminobutanoate + NADH + H+ (R02549, EC 1.2.1.3). Catalysed by aldehyde dehydrogenase (NAD+): MQE35_00055.
  Putrescine <=> N-Acetylputrescine. Acetyl-CoA + Putrescine <=> CoA + N-Acetylputrescine (R01154, EC 2.3.1.57). Catalysed by diamine N-acetyltransferase: MQE35_16335.
  N1-(3-Aminopropyl)agmatine <=> Spermidine. N1-(3-Aminopropyl)agmatine + H2O <=> Spermidine + Urea (R10347, EC 3.5.3.24). Catalysed by N1-aminopropylagmatine ureohydrolase: speB (MQE35_17640).
  3'-Phosphoadenylyl sulfate <=> Adenylyl sulfate. 3'-Phosphoadenylyl sulfate + H2O <=> Adenylyl sulfate + Orthophosphate (R00508, EC 3.1.3.7). Catalysed by 3'(2'), 5'-bisphosphate nucleotidase: cysQ (MQE35_08900), cysQ (MQE35_09845); bifunctional oligoribonuclease and PAP phosphatase NrnA: MQE35_02400.
  D-Galactose <=> D-Tagatose (R13545, EC 5.3.1.4). Catalysed by L-arabinose isomerase: araA.
  Arabinan <=> L-Arabinose. Arabinan + H2O <=> Arabinan + L-Arabinose (R01762, EC 3.2.1.55). Catalysed by alpha-L-arabinofuranosidase: MQE35_12180.
  Lactose <=> alpha-D-Glucose + D-Galactose. Lactose + H2O <=> alpha-D-Glucose + D-Galactose (R01678, EC 3.2.1.23). Catalysed by beta-galactosidase: MQE35_00830, MQE35_04050, MQE35_17800.
  Raffinose <=> Sucrose. Raffinose + H2O <=> D-Galactose + Sucrose (R01103, EC 3.2.1.22). Catalysed by alpha-galactosidase: MQE35_15935.
  Melibiose <=> D-Glucose. Melibiose + H2O <=> D-Galactose + D-Glucose (R01101, EC 3.2.1.22). Catalysed by alpha-galactosidase: MQE35_15935.
  D-Gal alpha 1->6D-Gal alpha 1->6D-Glucose <=> D-Galactose. D-Gal alpha 1->6D-Gal alpha 1->6D-Glucose + H2O <=> D-Galactose + Melibiose (R05549, EC 3.2.1.22). Catalysed by alpha-galactosidase: MQE35_15935.
  Raffinose <=> Stachyose. Stachyose + H2O <=> Raffinose + D-Galactose (R03634, EC 3.2.1.22). Catalysed by alpha-galactosidase: MQE35_15935.
  sn-Glycerol 3-phosphate <=> Glycerone phosphate. sn-Glycerol 3-phosphate + NAD+ <=> Glycerone phosphate + NADH + H+ (R00842, EC 1.1.1.94). Catalysed by glycerol-3-phosphate dehydrogenase (NAD(P)+): MQE35_07810.
  sn-Glycerol 3-phosphate <=> Glycerone phosphate. sn-Glycerol 3-phosphate + NADP+ <=> Glycerone phosphate + NADPH + H+ (R00844, EC 1.1.1.94). Catalysed by glycerol-3-phosphate dehydrogenase (NAD(P)+): MQE35_07810.
  sn-Glycerol 3-phosphate <=> Glycerol. ATP + Glycerol <=> ADP + sn-Glycerol 3-phosphate (R00847, EC 2.7.1.30). Catalysed by glycerol kinase: glpK (MQE35_07835).
  sn-Glycerol 3-phosphate <=> Glycerone phosphate. sn-Glycerol 3-phosphate + FAD <=> Glycerone phosphate + FADH2 (R00848, EC 1.1.5.3). Catalysed by glycerol-3-phosphate dehydrogenase: MQE35_07830.
  1,2-Diacyl-sn-glycerol <=> Phosphatidate. ATP + 1,2-Diacyl-sn-glycerol <=> ADP + Phosphatidate (R02240, EC 2.7.1.107). Catalysed by diacylglycerol kinase (ATP): MQE35_00315.
  N-Acetyl-D-glucosamine 6-phosphate <=> N-Acetylmuramic acid 6-phosphate. (R)-Lactate + N-Acetyl-D-glucosamine 6-phosphate <=> N-Acetylmuramic acid 6-phosphate + H2O (R08555, EC 4.2.1.126). Catalysed by N-acetylmuramic acid 6-phosphate etherase: murQ (MQE35_15880).
  Lactosylceramide <=> Globotriaosylceramide. H2O + Globotriaosylceramide <=> D-Galactose + Lactosylceramide (R05961, EC 3.2.1.22). Catalysed by alpha-galactosidase: MQE35_15935.
  Globotriaosylceramide <=> Globoside. H2O + Globoside <=> N-Acetyl-D-galactosamine + Globotriaosylceramide (R05963, EC 3.2.1.52). Catalysed by hexosaminidase: MQE35_13795, MQE35_15690.
  GM3 <=> GM2. GM2 + H2O <=> GM3 + N-Acetyl-D-galactosamine (R06004, EC 3.2.1.52). Catalysed by hexosaminidase: MQE35_13795, MQE35_15690.
  5-Dehydro-4-deoxy-D-glucuronate <=> (4S)-4,6-Dihydroxy-2,5-dioxohexanoate (R04383, EC 5.3.1.17). Catalysed by 4-deoxy-L-threo-5-hexosulose-uronate ketol-isomerase: kduI (MQE35_00530).
  Cardiolipin <=> Phosphatidylglycerol. 2 Phosphatidylglycerol <=> Cardiolipin + Glycerol (R07390, EC 2.7.8.-). Catalysed by cardiolipin synthase A/B: cls (MQE35_02780).
  D-Glucose 6-phosphate <=> D-Glucose. ATP + D-Glucose <=> ADP + D-Glucose 6-phosphate (R00299, EC 2.7.1.2). Catalysed by glucokinase: MQE35_01225.
  D-Glucose 6-phosphate <=> D-Fructose 6-phosphate (R00771, EC 5.3.1.9). Catalysed by glucose-6-phosphate isomerase: pgi.
  Lactosylceramide <=> Glucosylceramide. Lactosylceramide + H2O <=> Glucosylceramide + D-Galactose (R03355, EC 3.2.1.23). Catalysed by beta-galactosidase: MQE35_00830, MQE35_04050, MQE35_17800.
  Lactosylceramide sulfate <=> Gangliotriaosylceramide-II3 sulfate. Gangliotriaosylceramide-II3 sulfate + H2O <=> Lactosylceramide sulfate + N-Acetyl-D-galactosamine (R12963, EC 3.2.1.52). Catalysed by hexosaminidase: MQE35_13795, MQE35_15690.
  Glutathione <=> Cys-Gly. Glutathione + H2O <=> Cys-Gly + L-Glutamate (R00494, EC 3.4.19.13). Catalysed by gamma-glutamyltranspeptidase / glutathione hydrolase: ggt (MQE35_17030).
  Cys-Gly <=> Glycine + L-Cysteine. Cys-Gly + H2O <=> L-Cysteine + Glycine (R00899, EC 3.4.11.2, 3.4.13.-). Catalysed by aminopeptidase N: MQE35_16500; dipeptidase D: MQE35_02455.
  Glutathione <=> (5-L-Glutamyl)-L-amino acid. Glutathione + L-Amino acid <=> Cys-Gly + (5-L-Glutamyl)-L-amino acid (R01262, EC 2.3.2.2). Catalysed by gamma-glutamyltranspeptidase / glutathione hydrolase: ggt.
  R-S-Glutathione <=> R-S-Cysteinylglycine. R-S-Glutathione + H2O <=> R-S-Cysteinylglycine + L-Glutamate (R03916, EC 2.3.2.2). Catalysed by gamma-glutamyltranspeptidase / glutathione hydrolase: ggt.
  R-S-Cysteinylglycine <=> S-Substituted L-cysteine. R-S-Cysteinylglycine + H2O <=> S-Substituted L-cysteine + Glycine (R04951, EC 3.4.11.2, 3.4.13.-). Catalysed by aminopeptidase N: MQE35_16500; dipeptidase D: MQE35_02455.
  Glutathione disulfide <=> Glutathione. Hydrogen peroxide + 2 Glutathione <=> Glutathione disulfide + 2 H2O (R00274, EC 1.11.1.9). Catalysed by glutathione peroxidase: MQE35_16150.
  L-Fuculose 1-phosphate <=> Glycerone phosphate. L-Fuculose 1-phosphate <=> Glycerone phosphate + (S)-Lactaldehyde (R02262, EC 4.1.2.17). Catalysed by L-fuculose-phosphate aldolase: MQE35_00465.
  4-Hydroxy-2-oxoglutarate <=> Glyoxylate. 4-Hydroxy-2-oxoglutarate <=> Pyruvate + Glyoxylate (R00470, EC 4.1.3.42). Catalysed by 2-dehydro-3-deoxyphosphogluconate aldolase / (4S)-4-hydroxy-2-oxoglutarate aldolase: MQE35_00510, MQE35_03630, MQE35_07295.
  L-Asparagine <=> L-Aspartate. L-Asparagine + H2O <=> L-Aspartate + Ammonia (R00485, EC 3.5.1.1). Catalysed by L-asparaginase: MQE35_07010; L-asparaginase / beta-aspartyl-peptidase: MQE35_07865.
  L-Asparagine <=> L-Aspartate. ATP + L-Aspartate + L-Glutamine + H2O <=> AMP + Diphosphate + L-Asparagine + L-Glutamate (R00578, EC 6.3.5.4). Catalysed by asparagine synthase (glutamine-hydrolysing): asnB (MQE35_12370).
  ITP <=> IMP. ITP + H2O <=> IMP + Diphosphate (R00720, EC 3.6.1.66). Catalysed by XTP/dITP diphosphohydrolase: MQE35_15685.
  ITP <=> IDP. ATP + IDP <=> ADP + ITP (R00722, EC 2.7.4.6). Catalysed by nucleoside-diphosphate kinase: MQE35_02390.
  Ethanol <=> Acetaldehyde. Ethanol + NADP+ <=> Acetaldehyde + NADPH + H+ (R00746, EC 1.1.1.2). Catalysed by alcohol dehydrogenase (NADP+): MQE35_06275.
  Dolichyl phosphate D-mannose <=> GDP-mannose + Dolichyl phosphate. GDP-mannose + Dolichyl phosphate <=> GDP + Dolichyl phosphate D-mannose (R01009, EC 2.4.1.83). Catalysed by dolichol-phosphate mannosyltransferase: MQE35_11175.
  2-Oxosuccinamate <=> Oxaloacetate. 2-Oxosuccinamate + H2O <=> Oxaloacetate + Ammonia (R00348, EC 3.5.1.3). Catalysed by omega-amidase: MQE35_07480.
  Acyl-[acyl-carrier protein] <=> trans-2,3-Dehydroacyl-[acyl-carrier protein]. Acyl-[acyl-carrier protein] + NADP+ <=> trans-2,3-Dehydroacyl-[acyl-carrier protein] + NADPH + H+ (R01404, EC 1.3.1.10). Catalysed by enoyl-[acyl-carrier protein] reductase I: MQE35_18280.
  1,4-beta-D-Xylan <=> D-Xylose. D-Xylose + 1,4-beta-D-Xylan <=> 1,4-beta-D-Xylan + H2O (R01433, EC 3.2.1.37). Catalysed by xylan 1,4-beta-xylosidase: MQE35_14645.
  D-Xylose <=> D-Xylulose (R01432, EC 5.3.1.5). Catalysed by xylose isomerase: xylA.
  Cob(I)alamin <=> Cobamide coenzyme. ATP + Cob(I)alamin <=> Triphosphate + Cobamide coenzyme (R01492, EC 2.5.1.17). Catalysed by cob(I)alamin adenosyltransferase: MQE35_01605.
  Deoxycytidine <=> dCMP. dCMP + H2O <=> Deoxycytidine + Orthophosphate (R01664, EC 3.1.3.5). Catalysed by 5'-nucleotidase: MQE35_18325; 5'-nucleotidase: MQE35_05515; 5'/3'-nucleotidase: surE.
  Deoxycytidine <=> dCMP. ATP + Deoxycytidine <=> ADP + dCMP (R01666, EC 2.7.1.74). Catalysed by deoxyadenosine/deoxycytidine kinase: MQE35_06045.
  Pyridoxal <=> Pyridoxamine. Pyridoxamine + H2O + Oxygen <=> Pyridoxal + Ammonia + Hydrogen peroxide (R01710, EC 1.4.3.5). Catalysed by pyridoxamine 5'-phosphate oxidase: pdxH.
  Pyridoxal <=> Pyridoxine. Pyridoxine + Oxygen <=> Pyridoxal + Hydrogen peroxide (R01711, EC 1.4.3.5). Catalysed by pyridoxamine 5'-phosphate oxidase: pdxH.
  (R)-S-Lactoylglutathione <=> (R)-Lactate. (R)-S-Lactoylglutathione + H2O <=> Glutathione + (R)-Lactate (R01736, EC 3.1.2.6). Catalysed by hydroxyacylglutathione hydrolase: MQE35_12035, MQE35_12040.
  Imidazole-4-acetaldehyde <=> Imidazole-4-acetate. Imidazole-4-acetaldehyde + NAD+ + H2O <=> Imidazole-4-acetate + NADH + H+ (R04065, EC 1.2.1.3). Catalysed by aldehyde dehydrogenase (NAD+): MQE35_00055.
  Nicotinamide-beta-riboside <=> Nicotinamide. Nicotinamide-beta-riboside + Orthophosphate <=> Nicotinamide + alpha-D-Ribose 1-phosphate (R02294, EC 2.4.2.1). Catalysed by purine-nucleoside phosphorylase: MQE35_05545; purine-nucleoside phosphorylase: deoD.
  Nicotinamide-beta-riboside <=> Nicotinamide D-ribonucleotide. Nicotinamide D-ribonucleotide + H2O <=> Nicotinamide-beta-riboside + Orthophosphate (R02323, EC 3.1.3.5). Catalysed by 5'-nucleotidase: MQE35_18325; 5'-nucleotidase: MQE35_05515; 5'/3'-nucleotidase: surE.
  Nicotinamide D-ribonucleotide <=> NAD+. ATP + Nicotinamide D-ribonucleotide <=> Diphosphate + NAD+ (R00137, EC 2.7.7.18). Catalysed by nicotinate-nucleotide adenylyltransferase: MQE35_07795.
  L-Rhamnose <=> L-Rhamnulose (R02437, EC 5.3.1.14). Catalysed by L-rhamnose isomerase / sugar isomerase: MQE35_00455.
  Deoxycytidine <=> Deoxyuridine. Deoxycytidine + H2O <=> Deoxyuridine + Ammonia (R02485, EC 3.5.4.5). Catalysed by cytidine deaminase: cdd.
  Deoxyuridine <=> dUMP. ATP + Deoxyuridine <=> ADP + dUMP (R02099, EC 2.7.1.21). Catalysed by thymidine kinase: MQE35_08250.
  Deoxyuridine <=> dUMP. dUMP + H2O <=> Deoxyuridine + Orthophosphate (R02102, EC 3.1.3.5). Catalysed by 5'-nucleotidase: MQE35_18325; 5'-nucleotidase: MQE35_05515; 5'/3'-nucleotidase: surE.
  Deoxyuridine <=> Uracil. Deoxyuridine + Orthophosphate <=> Uracil + 2-Deoxy-D-ribose 1-phosphate (R02484, EC 2.4.2.3, 2.4.2.1). Catalysed by uridine phosphorylase: MQE35_17165; purine-nucleoside phosphorylase: MQE35_05545; purine-nucleoside phosphorylase: deoD.
  (R)-S-Lactoylglutathione <=> Methylglyoxal. (R)-S-Lactoylglutathione <=> Glutathione + Methylglyoxal (R02530, EC 4.4.1.5). Catalysed by lactoylglutathione lyase: MQE35_00020.
  beta-D-Fructose 6-phosphate <=> alpha-D-Glucose 6-phosphate. alpha-D-Glucose 6-phosphate <=> beta-D-Fructose 6-phosphate (R02740, EC 5.3.1.9). Catalysed by glucose-6-phosphate isomerase: pgi.
  2-Deoxy-D-ribose 5-phosphate <=> D-Glyceraldehyde 3-phosphate. 2-Deoxy-D-ribose 5-phosphate <=> D-Glyceraldehyde 3-phosphate + Acetaldehyde (R01066, EC 4.1.2.4). Catalysed by deoxyribose-phosphate aldolase: deoC (MQE35_18105).
  3-Oxoacyl-[acyl-carrier protein] <=> (3R)-3-Hydroxyacyl-[acyl-carrier protein]. (3R)-3-Hydroxyacyl-[acyl-carrier protein] + NADP+ <=> 3-Oxoacyl-[acyl-carrier protein] + NADPH + H+ (R02767, EC 1.1.1.100). Catalysed by 3-oxoacyl-[acyl-carrier protein] reductase: MQE35_01335, MQE35_01345, fabG, MQE35_17705.
  (3R)-3-Hydroxyacyl-[acyl-carrier protein] <=> trans-2,3-Dehydroacyl-[acyl-carrier protein]. (3R)-3-Hydroxyacyl-[acyl-carrier protein] <=> trans-2,3-Dehydroacyl-[acyl-carrier protein] + H2O (R10208, EC 4.2.1.59). Catalysed by UDP-3-O-[3-hydroxymyristoyl] N-acetylglucosamine deacetylase / 3-hydroxyacyl-[acyl-carrier-protein] dehydratase: MQE35_17590.
  UDP-N-acetylmuramoyl-L-alanine <=> UDP-N-acetylmuramoyl-L-alanyl-D-glutamate. ATP + UDP-N-acetylmuramoyl-L-alanine + D-Glutamate <=> ADP + Orthophosphate + UDP-N-acetylmuramoyl-L-alanyl-D-glutamate (R02783, EC 6.3.2.9). Catalysed by UDP-N-acetylmuramoylalanine--D-glutamate ligase: murD (MQE35_04180).
  UDP-N-acetylmuramoyl-L-alanyl-gamma-D-glutamyl-L-lysine <=> UDPMurNAc(oyl-L-Ala-D-gamma-Glu-L-Lys-D-Ala-D-Ala). ATP + UDP-N-acetylmuramoyl-L-alanyl-gamma-D-glutamyl-L-lysine + D-Alanyl-D-alanine <=> ADP + Orthophosphate + UDPMurNAc(oyl-L-Ala-D-gamma-Glu-L-Lys-D-Ala-D-Ala) (R04573, EC 6.3.2.10). Catalysed by UDP-N-acetylmuramoyl-tripeptide--D-alanyl-D-alanine ligase: murF.
  UDPMurNAc(oyl-L-Ala-D-gamma-Glu-L-Lys-D-Ala-D-Ala) <=> MurAc(oyl-L-Ala-D-gamma-Glu-L-Lys-D-Ala-D-Ala)-diphospho-undecaprenol. UDPMurNAc(oyl-L-Ala-D-gamma-Glu-L-Lys-D-Ala-D-Ala) + di-trans,poly-cis-Undecaprenyl phosphate <=> UMP + MurAc(oyl-L-Ala-D-gamma-Glu-L-Lys-D-Ala-D-Ala)-diphospho-undecaprenol (R05629, EC 2.7.8.13). Catalysed by phospho-N-acetylmuramoyl-pentapeptide-transferase: mraY.
  MurAc(oyl-L-Ala-D-gamma-Glu-L-Lys-D-Ala-D-Ala)-diphospho-undecaprenol <=> Undecaprenyl-diphospho-N-acetylmuramoyl-(N-acetylglucosamine)-L-alanyl-gamma-D-glutamyl-L-lysyl-D-alanyl-D-alanine. MurAc(oyl-L-Ala-D-gamma-Glu-L-Lys-D-Ala-D-Ala)-diphospho-undecaprenol + UDP-N-acetyl-alpha-D-glucosamine <=> Undecaprenyl-diphospho-N-acetylmuramoyl-(N-acetylglucosamine)-L-alanyl-gamma-D-glutamyl-L-lysyl-D-alanyl-D-alanine + UDP (R05662, EC 2.4.1.227). Catalysed by UDP-N-acetylglucosamine--N-acetylmuramyl-(pentapeptide) pyrophosphoryl-undecaprenol N-acetylglucosamine transferase: murG.
  XTP <=> Xanthosine 5'-phosphate. XTP + H2O <=> Xanthosine 5'-phosphate + Diphosphate (R02720, EC 3.6.1.66). Catalysed by XTP/dITP diphosphohydrolase: MQE35_15685.
  Pantetheine <=> Pantetheine 4'-phosphate. ATP + Pantetheine <=> ADP + Pantetheine 4'-phosphate (R02971, EC 2.7.1.33). Catalysed by type III pantothenate kinase: MQE35_05430.
  UDP-N-acetylmuramoyl-L-alanine <=> UDP-N-acetylmuramate. ATP + UDP-N-acetylmuramate + L-Alanine <=> ADP + Orthophosphate + UDP-N-acetylmuramoyl-L-alanine (R03193, EC 6.3.2.8). Catalysed by UDP-N-acetylmuramate--alanine ligase: murC (MQE35_04165).
  4-Trimethylammoniobutanal <=> 4-Trimethylammoniobutanoate. 4-Trimethylammoniobutanal + NAD+ + H2O <=> 4-Trimethylammoniobutanoate + NADH + H+ (R03283, EC 1.2.1.3). Catalysed by aldehyde dehydrogenase (NAD+): MQE35_00055.
  3'-AMP <=> Adenosine. 3'-AMP + H2O <=> Adenosine + Orthophosphate (R01562, EC 3.1.3.6). Catalysed by 5'/3'-nucleotidase: surE.
  3'-UMP <=> Uridine. 3'-UMP + H2O <=> Uridine + Orthophosphate (R01877, EC 3.1.3.6). Catalysed by 5'/3'-nucleotidase: surE.
  Carbamate <=> Carbamoyl phosphate. ATP + Carbamate <=> ADP + Carbamoyl phosphate (R01395, EC 6.3.5.5). Catalysed by carbamoyl-phosphate synthase large subunit: carB, MQE35_15185; carbamoyl-phosphate synthase small subunit: carA.
  D-Allose 6-phosphate <=> D-Allulose 6-phosphate (R09030, EC 5.3.1.6). Catalysed by ribose 5-phosphate isomerase B: rpiB.
  L-Selenocysteine <=> L-Alanine + Hydrogen selenide. L-Selenocysteine + Reduced acceptor <=> Hydrogen selenide + L-Alanine + Acceptor (R03599, EC 4.4.1.16). Catalysed by cysteine desulfurase / selenocysteine lyase: MQE35_09220.
  Glutaminyl-tRNA <=> L-Glutamine. ATP + L-Glutamine + tRNA(Gln) <=> AMP + Diphosphate + Glutaminyl-tRNA (R03652, EC 6.1.1.18). Catalysed by glutaminyl-tRNA synthetase: MQE35_08310.
  Phylloquinone <=> Phylloquinol. Phylloquinone + NADH + H+ <=> Phylloquinol + NAD+ (R03816, EC 1.6.5.2). Catalysed by NAD(P)H dehydrogenase (quinone): MQE35_01300.
  3'-CMP <=> Cytidine. 3'-CMP + H2O <=> Cytidine + Orthophosphate (R02370, EC 3.1.3.6). Catalysed by 5'/3'-nucleotidase: surE.
  Globoside <=> alpha-D-Galactosyl-(1->4)-beta-D-galactosyl-(1->4)-beta-D-glucosyl-(1<->1)-ceramide. alpha-D-Galactosyl-(1->4)-beta-D-galactosyl-(1->4)-beta-D-glucosyl-(1<->1)-ceramide + N-Acetyl-D-galactosamine <=> Globoside + H2O (R04184, EC 3.2.1.52). Catalysed by hexosaminidase: MQE35_13795, MQE35_15690.
  alpha-D-Galactosyl-(1->4)-beta-D-galactosyl-(1->4)-beta-D-glucosyl-(1<->1)-ceramide <=> Lactosylceramide. alpha-D-Galactosyl-(1->4)-beta-D-galactosyl-(1->4)-beta-D-glucosyl-(1<->1)-ceramide + H2O <=> D-Galactose + Lactosylceramide (R03618, EC 3.2.1.22). Catalysed by alpha-galactosidase: MQE35_15935.
  2-Methylbut-2-enoyl-CoA <=> (S)-2-Methylbutanoyl-CoA. (S)-2-Methylbutanoyl-CoA + Acceptor <=> 2-Methylbut-2-enoyl-CoA + Reduced acceptor (R03172, EC 1.3.8.1). Catalysed by butyryl-CoA dehydrogenase: MQE35_14095.
  N-Acetyl-D-galactosaminyl-(N-acetylneuraminyl)-D-galactosyl-D-glucosylceramide <=> GM3. N-Acetyl-D-galactosaminyl-(N-acetylneuraminyl)-D-galactosyl-D-glucosylceramide + H2O <=> GM3 + N-Acetyl-D-galactosamine (R04586, EC 3.2.1.52). Catalysed by hexosaminidase: MQE35_13795, MQE35_15690.
  5-Hydroxyindoleacetaldehyde <=> 5-Hydroxyindoleacetate. 5-Hydroxyindoleacetaldehyde + NAD+ + H2O <=> 5-Hydroxyindoleacetate + H+ + NADH (R04903, EC 1.2.1.3). Catalysed by aldehyde dehydrogenase (NAD+): MQE35_00055.
  Selenohomocysteine <=> L-Selenomethionine. Selenohomocysteine + 5-Methyltetrahydropteroyltri-L-glutamate <=> L-Selenomethionine + Tetrahydropteroyltri-L-glutamate (R09365, EC 2.1.1.13, 2.1.1.14). Catalysed by 5-methyltetrahydrofolate--homocysteine methyltransferase: metH; 5-methyltetrahydropteroyltriglutamate--homocysteine methyltransferase: metE.
  L-Selenomethionine <=> Selenomethionyl-tRNA(Met). ATP + L-Selenomethionine + tRNA(Met) <=> AMP + Diphosphate + Selenomethionyl-tRNA(Met) (R04773, EC 6.1.1.10). Catalysed by methionyl-tRNA synthetase: metG (MQE35_10260).
  GA2 <=> Lactosylceramide. GA2 + H2O <=> Lactosylceramide + N-Acetyl-D-galactosamine (R03492, EC 3.2.1.52). Catalysed by hexosaminidase: MQE35_13795, MQE35_15690.
  Guanosine 3'-phosphate <=> Guanosine. Guanosine 3'-phosphate + H2O <=> Guanosine + Orthophosphate (R02148, EC 3.1.3.6). Catalysed by 5'/3'-nucleotidase: surE.
  trans-3-Chloroacrylic acid <=> trans-3-Chloroallyl aldehyde. trans-3-Chloroallyl aldehyde + H2O <=> trans-3-Chloroacrylic acid + 2 H+ (R05237, EC 1.2.1.3). Catalysed by aldehyde dehydrogenase (NAD+): MQE35_00055.
  cis-3-Chloroacrylic acid <=> cis-3-Chloroallyl aldehyde. cis-3-Chloroallyl aldehyde + H2O <=> cis-3-Chloroacrylic acid + 2 H+ (R05238, EC 1.2.1.3). Catalysed by aldehyde dehydrogenase (NAD+): MQE35_00055.
  Chloroacetic acid <=> Chloroacetaldehyde. Chloroacetaldehyde + NAD+ + H2O <=> Chloroacetic acid + NADH + H+ (R05286, EC 1.2.1.3). Catalysed by aldehyde dehydrogenase (NAD+): MQE35_00055.
  L-Allothreonine <=> Glycine. L-Allothreonine <=> Glycine + Acetaldehyde (R06171, EC 4.1.2.48). Catalysed by threonine aldolase: MQE35_16650.
  (6Z,9Z,12Z)-Octadecatrienoic acid <=> Linoleate. Linoleate + 2 Reduced ferredoxin + Oxygen + 2 H+ <=> (6Z,9Z,12Z)-Octadecatrienoic acid + 2 Oxidized ferredoxin + 2 H2O (R07063, EC 1.14.19.46). Catalysed by sn-1 linoleoyl-lipid 6-desaturase: MQE35_03580.
  Linamarin <=> Acetone cyanohydrin. Linamarin + H2O <=> Acetone cyanohydrin + beta-D-Glucose (R10040, EC 3.2.1.21). Catalysed by beta-glucosidase: MQE35_05450, MQE35_09760, bglX; beta-glucosidase: MQE35_15775.
  L-Allothreonine <=> L-2-Amino-3-oxobutanoic acid. L-Allothreonine + NADP+ <=> L-2-Amino-3-oxobutanoic acid + NADPH + H+ (R10851, EC 1.1.1.381). Catalysed by 3-hydroxy acid dehydrogenase / malonic semialdehyde reductase: MQE35_07910.
  (S)-2-Aminobutanoate <=> 2-Oxobutanoate. (S)-2-Aminobutanoate + 2-Oxoglutarate <=> 2-Oxobutanoate + L-Glutamate (R10991, EC 2.6.1.42). Catalysed by branched-chain amino acid aminotransferase: MQE35_00745, MQE35_03300.
  H. pylori KDO2-lipid IVA <=> Stearoyl-KDO2-lipid IVA. Octadecanoyl-[acyl-carrier protein] + H. pylori KDO2-lipid IVA <=> Stearoyl-KDO2-lipid IVA + Acyl-carrier protein (R12193, EC 2.3.1.-). Catalysed by Kdo2-lipid IVA lauroyltransferase/acyltransferase: MQE35_17045.
  Daidzin <=> Daidzein. Daidzin + H2O <=> Daidzein + beta-D-Glucose (R13051, EC 3.2.1.21). Catalysed by beta-glucosidase: MQE35_05450, MQE35_09760, bglX; beta-glucosidase: MQE35_15775.
  Acyl-[acyl-carrier protein] + Malonyl-[acyl-carrier protein] <=> 3-Oxoacyl-[acyl-carrier protein] + CO2 + Acyl-carrier protein (R02768, EC 2.3.1.179). Catalysed by 3-oxoacyl-[acyl-carrier-protein] synthase II: fabF.

## Other genes on the map
  MQE35_06345: c-type cytochrome [K00406]
  MQE35_06340: CcoQ/FixQ family Cbb3-type cytochrome c oxidase assembly chaperone [K00407]
  atpB (MQE35_09690): F0F1 ATP synthase subunit [K02108]
  atpE (MQE35_09695): ATP synthase F0 subunit [K02110]
  atpA (MQE35_09710): F0F1 ATP synthase subunit alpha [K02111; EC 7.1.2.2, 7.2.2.1]
  atpD (MQE35_10730): F0F1 ATP synthase subunit beta [K02112; EC 7.1.2.2, 7.2.2.1]
  atpH (MQE35_09705): ATP synthase F1 subunit delta [K02113]
  MQE35_10735: F0F1 ATP synthase subunit epsilon [K02114]
  atpG (MQE35_09715): ATP synthase F1 subunit gamma [K02115]
  MQE35_06820: cbb3-type cytochrome c oxidase subunit I [K02274; EC 7.1.1.9]
  MQE35_06825: cytochrome c oxidase subunit II [K02275; EC 7.1.1.9]
  MQE35_06690: cytochrome c oxidase subunit 3 [K02276; EC 7.1.1.9]
  MQE35_06695: cytochrome c oxidase subunit 3 [K02276; EC 7.1.1.9]
  MQE35_03670: glucosamine-6-phosphate deaminase [K02564; EC 3.5.99.6]
  nagB (MQE35_03720): glucosamine-6-phosphate deaminase [K02564; EC 3.5.99.6]
  nagB (MQE35_09925): glucosamine-6-phosphate deaminase [K02564; EC 3.5.99.6]
  nagB (MQE35_13785): glucosamine-6-phosphate deaminase [K02564; EC 3.5.99.6]
  MQE35_04195: transpeptidase family protein [K03587; EC 3.4.16.4]
  MQE35_01730: NAD(P)/FAD-dependent oxidoreductase [K03885; EC 1.6.5.9]
  MQE35_09360: penicillin-binding protein [K05366; EC 2.4.99.28, 3.4.16.4]
  pbpC (MQE35_07845): penicillin-binding protein 1C [K05367; EC 2.4.99.28]
  mrdA (MQE35_05325): penicillin-binding protein 2 [K05515; EC 3.4.16.4]
  ccoN (MQE35_06335): cytochrome-c oxidase, cbb3-type subunit I [K15862; EC 7.1.1.9]

## Modules complete in this genome
  Lysine biosynthesis, DAP aminotransferase pathway, aspartate => lysine (M00527)
  Valine/isoleucine biosynthesis, pyruvate => valine / 2-oxobutanoate => isoleucine (M00019)
  Tryptophan biosynthesis, chorismate => tryptophan (M00023)
  C10-C20 isoprenoid biosynthesis, bacteria (M00364)
  Histidine biosynthesis, PRPP => histidine (M00026)
  De novo purine biosynthesis, PRPP + glutamine => IMP (M00048)
  Adenine ribonucleotide biosynthesis, IMP => ADP,ATP (M00049)
  Guanine ribonucleotide biosynthesis, IMP => GDP,GTP (M00050)
  Pyrimidine ribonucleotide biosynthesis, UMP => UDP/UTP,CDP/CTP (M00052)
  Cytochrome c oxidase, cbb3-type (M00156)
  Deoxyribonucleotide biosynthesis, ADP/GDP/CDP/UDP => dATP/dGTP/dCTP/dUTP (M00053)
  beta-Oxidation, acyl-CoA synthesis (M00086)
  CMP-KDO biosynthesis, ribulose-5P => CMP-KDO (M00063)
  Citrate cycle, first carbon oxidation, oxaloacetate => 2-oxoglutarate (M00010)
  Citrate cycle, second carbon oxidation, 2-oxoglutarate => oxaloacetate (M00011)
  Glyoxylate cycle (M00012)
  Glycolysis, core module involving three-carbon compounds (M00002)
  Gluconeogenesis, oxaloacetate => fructose-6P (M00003)
  PRPP biosynthesis, ribose-5P => PRPP (M00005)
  Glycolysis (Embden-Meyerhof pathway), glucose => pyruvate (M00001)
  NAD biosynthesis, aspartate => quinolinate => NAD (M00115)
  Pantothenate biosynthesis, valine/L-aspartate => pantothenate (M00119)
  Pentose phosphate pathway, non-oxidative phase, fructose-6P => ribose-5P (M00007)
  Citrate cycle (TCA cycle, Krebs cycle) (M00009)
  Threonine biosynthesis, aspartate => homoserine => threonine (M00018)
  Coenzyme A biosynthesis, pantothenate => CoA (M00120)
  Heme biosynthesis, plants and bacteria, glutamate => heme (M00121)
  Biotin biosynthesis, pimeloyl-ACP/CoA => biotin (M00123)
  Isoleucine biosynthesis, pyruvate => 2-oxobutanoate (M00535)
  Cytochrome c oxidase, prokaryotes (M00155)
  Glycine cleavage system (M00621)
  Galactose degradation, Leloir pathway, galactose => alpha-D-glucose-1P (M00632)
  UDP-Gal biosynthesis, Gal => UDP-Gal (M00554)
  Isoleucine biosynthesis, threonine => 2-oxobutanoate => isoleucine (M00570)
  Galacturonate degradation, bacteria, galacturonate => pyruvate + glyceraldehyde-3P (M00631)
  F-type ATPase, prokaryotes and chloroplasts (M00157)
  Phosphate acetyltransferase-acetate kinase pathway, acetyl-CoA => acetate (M00579)
  Leucine biosynthesis, 2-oxoisovalerate => 2-oxoisocaproate (M00432)
  Fatty acid biosynthesis, initiation (M00082)
  Fatty acid biosynthesis, elongation (M00083)
  CAM (Crassulacean acid metabolism), dark (M00168)
  Pyruvate oxidation, pyruvate => acetyl-CoA (M00307)
  Phosphatidylethanolamine (PE) biosynthesis, PA => PS => PE (M00093)
  CAM (Crassulacean acid metabolism), light (M00169)
  dTDP-L-Rha biosynthesis, Glc-1P => dTDP-L-Rha (M00793)
  Glycogen biosynthesis, glucose-1P => glycogen/starch (M00854)
  Lipoic acid biosynthesis, plants and bacteria, octanoyl-ACP => dihydrolipoyl-E2/H (M00881)
  UDP-GlcA/GalA biosynthesis, UDP-Glc => UDP-GlcA => UDP-GalA (M00999)
  Zeaxanthin biosynthesis, lycopene => beta-carotene => zeaxanthin (M01045)
  GDP-Man biosynthesis, Fru-6P => GDP-Man (M01000)

## Related pathways
  Glycolysis / Gluconeogenesis; Citrate cycle (TCA cycle); Pentose phosphate pathway; Pentose and glucuronate interconversions; Fructose and mannose metabolism; Galactose metabolism; Ascorbate and aldarate metabolism; Fatty acid biosynthesis; Fatty acid degradation; Ubiquinone and other terpenoid-quinone biosynthesis; Oxidative phosphorylation; Arginine biosynthesis; Purine metabolism; Pyrimidine metabolism; Alanine, aspartate and glutamate metabolism; Glycine, serine and threonine metabolism; Monobactam biosynthesis; Cysteine and methionine metabolism; Valine, leucine and isoleucine degradation; Valine, leucine and isoleucine biosynthesis; Lysine biosynthesis; Lysine degradation; Arginine and proline metabolism; Histidine metabolism; Tyrosine metabolism; Phenylalanine metabolism; Benzoate degradation; Tryptophan metabolism; Phenylalanine, tyrosine and tryptophan biosynthesis; Novobiocin biosynthesis; beta-Alanine metabolism; Taurine and hypotaurine metabolism; Selenocompound metabolism; Cyanoamino acid metabolism; D-Amino acid metabolism; Glutathione metabolism; Starch and sucrose metabolism; Other glycan degradation; Amino sugar and nucleotide sugar metabolism; Streptomycin biosynthesis; Polyketide sugar unit biosynthesis; Acarbose and validamycin biosynthesis; Lipopolysaccharide biosynthesis; O-Antigen nucleotide sugar biosynthesis; Exopolysaccharide biosynthesis; Peptidoglycan biosynthesis; Teichoic acid biosynthesis; Glycerolipid metabolism; Glycerophospholipid metabolism; alpha-Linolenic acid metabolism; Sphingolipid metabolism; Pyruvate metabolism; Chloroalkane and chloroalkene degradation; Glyoxylate and dicarboxylate metabolism; Propanoate metabolism; Styrene degradation; Butanoate metabolism; C5-Branched dibasic acid metabolism; One carbon pool by folate; Methane metabolism; Carbon fixation by Calvin cycle; Other carbon fixation pathways; Thiamine metabolism; Riboflavin metabolism; Vitamin B6 metabolism; Nicotinate and nicotinamide metabolism; Pantothenate and CoA biosynthesis; Biotin metabolism; Lipoic acid metabolism; Folate biosynthesis; Porphyrin metabolism; Terpenoid backbone biosynthesis; Carotenoid biosynthesis; Pinene, camphor and geraniol degradation; Nitrogen metabolism; Sulfur metabolism; Degradation of flavonoids; Biosynthesis of various plant secondary metabolites
